286138.0 (lanl/friendlyNets): Alanine, aspartate and glutamate metabolism
Organism: uncultured Dorea sp.
13 reactions and 19 genes.
The model file names no subsystems; reactions are grouped by the subsystem or pathway that their identifiers have in BiGG, VMH, KEGG or MetaCyc, so a group may be only a fragment of its pathway.

1. L-Aspartic acid:oxygen oxidoreductase (deaminating), EC 1.4.3.16, 1.4.3.2
   O2 + H2O + L-Aspartate → NH3 + H2O2 + Oxaloacetate  (cytosol)
   Genes: SCH11763.1

2. L-Aspartate:2-oxoglutarate aminotransferase, EC 2.6.1.1
   2-Oxoglutarate + L-Aspartate ⇌ L-Glutamate + Oxaloacetate  (cytosol)
   Genes: SCH49348.1 or SCH00121.1 or SCH49348.1 or SCH16671.1

3. L-glutamine:D-fructose-6-phosphate isomerase (deaminating), EC 2.6.1.16
   L-Glutamine + D-fructose-6-phosphate ⇌ L-Glutamate + D-Glucosamine phosphate  (cytosol)
   Genes: SCH80318.1

4. L-Glutamate:ammonia ligase (ADP-forming), EC 6.3.1.2
   ATP + NH3 + L-Glutamate → ADP + Phosphate + L-Glutamine + H+  (cytosol)
   Genes: SCH59055.1 or SCG98034.1

5. L-Glutamine amidohydrolase, EC 3.5.1.2, 3.5.1.38, 6.3.5.4
   H2O + L-Glutamine → NH3 + L-Glutamate  (cytosol)
   Genes: SCH77317.1 or SCH77343.1 or SCH15419.1

6. L-Glutamate:NADP+ oxidoreductase (deaminating), EC 1.4.1.3, 1.4.1.4
   H2O + NADP + L-Glutamate ⇌ NADPH + NH3 + 2-Oxoglutarate + H+  (cytosol)
   Genes: SCH76381.1 or SCH06898.1 or SCH16193.1 or SCH76349.1

7. L-Glutamate:NADP+ oxidoreductase (transaminating), EC 1.4.1.13
   NADP + 2 L-Glutamate ⇌ NADPH + 2-Oxoglutarate + L-Glutamine + H+  (cytosol)
   Genes: SCH76349.1 and (SCH76381.1 or SCH06898.1)

8. L-glutamine:D-fructose-6-phosphate isomerase (deaminating), EC 2.6.1.16
   6-O-phosphonato-beta-D-fructofuranose + L-Glutamine → L-Glutamate + D-Glucosamine phosphate  (cytosol)

9. L-Aspartate:ammonia ligase (AMP-forming), EC 6.3.1.1, 6.3.5.4
   ATP + NH3 + L-Aspartate → L-Asparagine + PPi + AMP + 2 H+  (cytosol)
   Genes: SCH08951.1

10. L-Alanine:glyoxylate aminotransferase, EC 2.6.1.44
   Glyoxalate + L-Alanine ⇌ Pyruvate + Glycine  (cytosol)
   Genes: SCH87525.1

11. Carbon-dioxide:ammonia ligase (ADP-forming,carbamate-phosphorylating), EC 6.3.4.16, 6.3.4.16-
   H2O + 2 ATP + CO2 + NH3 → Carbamoylphosphate + 2 ADP + Phosphate + 3 H+  (cytosol)
   Genes: SCH65871.1

12. L-Citrulline:L-aspartate ligase (AMP-forming), EC 6.3.4.5
   Citrulline + ATP + L-Aspartate → PPi + AMP + 2 H+ + L-Argininosuccinate  (cytosol)
   Genes: SCH59955.1

13. 2-(Nomega-L-arginino)succinate arginine-lyase (fumarate-forming), EC 4.3.2.1
   L-Argininosuccinate ⇌ L-Arginine + Fumarate  (cytosol)
   Genes: SCH18970.1